TCA Cycle in Pseudoalteromonas translucida TAC125
Subsystem of Pseudoalteromonas haloplanktis TAC125 SEED model (ModelSEED/ProjectNotebooks), a genome-scale metabolic model of Pseudoalteromonas translucida TAC125. It holds 13 reactions and 17 genes.

- Citrate ⇌ Isocitrate in the cytosol. citrate hydro-lyase (EC 4.2.1.3), encoded by peg.244 or peg.268.
- NADP + Isocitrate ⇌ NADPH + H+ + Oxalosuccinate in the cytosol. Isocitrate:NADP+ oxidoreductase (decarboxylating) (EC 1.1.1.42), encoded by peg.1119.
- H+ + Oxalosuccinate → CO2 + 2-Oxoglutarate in the cytosol. Oxalosuccinate:NADP+ oxidoreductase (decarboxylating) (EC 1.1.1.42), encoded by peg.1119.
- 2-Oxoglutarate + TPP + H+ → CO2 + 3-Carboxy-1-hydroxypropyl-ThPP in the cytosol. 2-Oxoglutarate:Thiamin diphosphate 2-oxidoreductase(decarboxylating (EC 1.2.4.2), encoded by peg.1497.
- Lipoamide + 3-Carboxy-1-hydroxypropyl-ThPP ⇌ TPP + S-Succinyldihydrolipoamide in the cytosol. 3-Carboxy-1-hydroxypropyl-ThPP:lipoamde (EC 1.2.4.2), encoded by peg.1497.
- Succinyl-CoA + Dihydrolipoamide ⇌ CoA + S-Succinyldihydrolipoamide in the cytosol. succinyl-CoA:enzyme N6-(dihydrolipoyl)lysine S-succinyltransferase (EC 2.3.1.61), encoded by peg.1496.
- Isocitrate ⇌ H2O + cis-Aconitate in the cytosol. isocitrate hydro-lyase (EC 4.2.1.3), encoded by peg.268.
- Citrate ⇌ H2O + cis-Aconitate in the cytosol. citrate hydro-lyase (EC 4.2.1.3), encoded by peg.268.
- NAD + Isocitrate → NADH + CO2 + 2-Oxoglutarate in the cytosol. Isocitrate:NAD+ oxidoreductase (decarboxylating) (EC 1.1.1.41), encoded by peg.3391.
- L-Malate ⇌ H2O + Fumarate in the cytosol. (S)-Malate hydro-lyase (EC 4.2.1.2), encoded by peg.55 or peg.935.
- FAD + Succinate ⇌ Fumarate + FADH2 in the cytosol. Succinate:(acceptor) oxidoreductase (EC 1.3.99.1), encoded by peg.1498 and peg.1499 and peg.1599 and peg.1600.
- ATP + CoA + Succinate ⇌ ADP + Phosphate + Succinyl-CoA in the cytosol. Succinate:CoA ligase (ADP-forming) (EC 6.2.1.5), encoded by peg.1494.
- NAD + Dihydrolipoamide ⇌ NADH + H+ + Lipoamide in the cytosol. Dihydrolipoamide:NAD+ oxidoreductase (EC 1.8.1.4), encoded by peg.2583 or peg.3060 or peg.377 or peg.822.

Genes: peg.1119, peg.244, peg.268, peg.3391, peg.55, peg.935, peg.1494, peg.2583, peg.3060, peg.377, peg.822, peg.1498, peg.1499, peg.1599, peg.1600, peg.1496, peg.1497